# Biosynthesis of cofactors - Trypanosoma brucei gambiense
KEGG pathway tbg01240
Organism: Trypanosoma brucei gambiense (Eukaryotes > Protists > Euglenozoa > Kinetoplasts)
Genes are placed on KEGG's reference pathway by orthology. The organism may not use every step.
Class: Pathway map

[Adenine ribonucleotide biosynthesis, IMP => ADP,ATP (module M00049, complete in this genome)]
(1) IMP => N6-(1,2-Dicarboxyethyl)-AMP. GTP + IMP + L-Aspartate <=> GDP + Orthophosphate + N6-(1,2-Dicarboxyethyl)-AMP (R01135, EC 6.3.4.4). Catalysed by adenylosuccinate synthase: TbgDal_XI4160.
(2) N6-(1,2-Dicarboxyethyl)-AMP => AMP. N6-(1,2-Dicarboxyethyl)-AMP <=> Fumarate + AMP (R01083, EC 4.3.2.2). Catalysed by adenylosuccinate lyase: TbgDal_IX4120.
(3) AMP => ADP. ATP + AMP <=> 2 ADP (R00127, EC 2.7.4.3). Catalysed by adenylate kinase: TbgDal_II3970, TbgDal_V5480, TbgDal_X3150, TbgDal_X3170, TbgDal_X6990, TbgDal_X880; adenylate kinase: TbgDal_VI3000.
(4) ADP => ATP. ATP + NDP <=> ADP + Nucleoside triphosphate (R00331, EC 2.7.4.6). Catalysed by nucleoside-diphosphate kinase: TbgDal_IV1630, TbgDal_IX6720, TbgDal_XI18090.

[Lipoic acid biosynthesis, plants and bacteria, octanoyl-ACP => dihydrolipoyl-E2/H (module M00881, complete in this genome)]
(1) Octanoyl-[acp] => [Lipoyl-carrier protein E2]-N6-octanoyl-L-lysine. Octanoyl-[acp] + Lipoyl-carrier protein E2 <=> [Lipoyl-carrier protein E2]-N6-octanoyl-L-lysine + Acyl-carrier protein (R12427, EC 2.3.1.181). Catalysed by lipoyl(octanoyl) transferase: TbgDal_XI10520, TbgDal_XI10540.
(2) [Lipoyl-carrier protein E2]-N6-octanoyl-L-lysine => Enzyme N6-(dihydrolipoyl)lysine. [Lipoyl-carrier protein E2]-N6-octanoyl-L-lysine + [Fe-S] cluster scaffold protein carrying a [4Fe-4S]2+ cluster + 2 S-Adenosyl-L-methionine + 2 Reduced [2Fe-2S] ferredoxin + 8 H+ <=> Enzyme N6-(dihydrolipoyl)lysine + [Fe-S] cluster scaffold protein + 2 Hydrogen sulfide + 4 Fe2+ + 2 L-Methionine + 2 5'-Deoxyadenosine + 2 Oxidized [2Fe-2S] ferredoxin (R12423, EC 2.8.1.8). Catalysed by lipoyl synthase: TbgDal_X18270.
(3) From the substrate of step 1: Octanoyl-[acp] => [Glycine cleavage system H]-N6-octanoyl-L-lysine. Octanoyl-[acp] + Glycine cleavage system H <=> [Glycine cleavage system H]-N6-octanoyl-L-lysine + Acyl-carrier protein (R12428, EC 2.3.1.181). Catalysed by lipoyl(octanoyl) transferase: TbgDal_XI10520, TbgDal_XI10540.
(4) [Glycine cleavage system H]-N6-octanoyl-L-lysine => Dihydrolipoylprotein. [Glycine cleavage system H]-N6-octanoyl-L-lysine + [Fe-S] cluster scaffold protein carrying a [4Fe-4S]2+ cluster + 2 S-Adenosyl-L-methionine + 2 Reduced [2Fe-2S] ferredoxin + 8 H+ <=> Dihydrolipoylprotein + [Fe-S] cluster scaffold protein + 2 Hydrogen sulfide + 4 Fe2+ + 2 L-Methionine + 2 5'-Deoxyadenosine + 2 Oxidized [2Fe-2S] ferredoxin (R12424, EC 2.8.1.8). Catalysed by lipoyl synthase: TbgDal_X18270.

[Pyrimidine ribonucleotide biosynthesis, UMP => UDP/UTP,CDP/CTP (module M00052, partly present)]
(1) UMP <=> UDP. Reaction R00158. No gene is listed for this step.
(2) UDP <=> UTP. ATP + UDP <=> ADP + UTP (R00156, EC 2.7.4.6). Catalysed by nucleoside-diphosphate kinase: TbgDal_IV1630, TbgDal_IX6720, TbgDal_XI18090.
(3) UTP => CTP. ATP + UTP + Ammonia <=> ADP + Orthophosphate + CTP (R00571, EC 6.3.4.2). Catalysed by CTP synthase: TbgDal_I580. Alternatively: ATP + UTP + L-Glutamine + H2O <=> ADP + Orthophosphate + CTP + L-Glutamate (R00573, EC 6.3.4.2). Catalysed by CTP synthase: TbgDal_I580.
(4) CTP <=> CDP. ATP + CDP <=> ADP + CTP (R00570, EC 2.7.4.6). Catalysed by nucleoside-diphosphate kinase: TbgDal_IV1630, TbgDal_IX6720, TbgDal_XI18090.

[Coenzyme A biosynthesis, pantothenate => CoA (module M00120, partly present)]
(1) Pantothenate => D-4'-Phosphopantothenate. ATP + Pantothenate <=> ADP + D-4'-Phosphopantothenate (R03018, EC 2.7.1.33). Catalysed by type II pantothenate kinase: TbgDal_XI8330.
(2) D-4'-Phosphopantothenate => (R)-4'-Phosphopantothenoyl-L-cysteine. ATP + D-4'-Phosphopantothenate + L-Cysteine <=> AMP + Diphosphate + (R)-4'-Phosphopantothenoyl-L-cysteine (R04230, EC 6.3.2.51). Catalysed by phosphopantothenate---cysteine ligase (ATP): TbgDal_III1890.
(3) (R)-4'-Phosphopantothenoyl-L-cysteine => Pantetheine 4'-phosphate. (R)-4'-Phosphopantothenoyl-L-cysteine <=> Pantetheine 4'-phosphate + CO2 (R03269, EC 4.1.1.36). Catalysed by phosphopantothenoylcysteine decarboxylase: TbgDal_VI2730.
(4) Pantetheine 4'-phosphate => Dephospho-CoA. Reaction R03035. No gene is listed for this step.
(5) Dephospho-CoA => CoA. ATP + Dephospho-CoA <=> ADP + CoA (R00130, EC 2.7.1.24). Catalysed by dephospho-CoA kinase: TbgDal_VI400.

[Glutathione biosynthesis, glutamate => glutathione (module M00118, partly present)]
(1) L-Glutamate => gamma-L-Glutamyl-L-cysteine. ATP + L-Glutamate + L-Cysteine <=> ADP + Orthophosphate + gamma-L-Glutamyl-L-cysteine (R00894, EC 6.3.2.2). Catalysed by glutamate---cysteine ligase catalytic subunit: TbgDal_X14910.
(2) gamma-L-Glutamyl-L-cysteine => Glutathione. ATP + gamma-L-Glutamyl-L-cysteine + Glycine <=> ADP + Orthophosphate + Glutathione (R00497, EC 6.3.2.3). Catalysed by glutathione synthase: TbgDal_VII4490.

[Further reactions]
- L-Glutamate => L-Glutamyl-tRNA(Glu). tRNA(Glu) + L-Glutamate + ATP <=> L-Glutamyl-tRNA(Glu) + Diphosphate + AMP (R05578, EC 6.1.1.17). Catalysed by glutamyl-tRNA synthetase: TbgDal_VI4410.
- Malonyl-[acp] methyl ester => 3-Ketoglutaryl-[acp] methyl ester. Malonyl-[acp] methyl ester + Malonyl-[acyl-carrier protein] <=> 3-Ketoglutaryl-[acp] methyl ester + CO2 + Acyl-carrier protein (R10115, EC 2.3.1.179). Catalysed by 3-oxoacyl-[acyl-carrier-protein] synthase II: TbgDal_II2150.
- 3-Ketoglutaryl-[acp] methyl ester => 3-Hydroxyglutaryl-[acp] methyl ester. 3-Ketoglutaryl-[acp] methyl ester + NADPH + H+ <=> 3-Hydroxyglutaryl-[acp] methyl ester + NADP+ (R10116, EC 1.1.1.100). Catalysed by 3-oxoacyl-[acyl-carrier protein] reductase: TbgDal_II3240.
- Glutaryl-[acp] methyl ester => 3-Ketopimeloyl-[acp] methyl ester. Glutaryl-[acp] methyl ester + Malonyl-[acyl-carrier protein] <=> 3-Ketopimeloyl-[acp] methyl ester + CO2 + Acyl-carrier protein (R10119, EC 2.3.1.179). Catalysed by 3-oxoacyl-[acyl-carrier-protein] synthase II: TbgDal_II2150.
- 3-Ketopimeloyl-[acp] methyl ester => 3-Hydroxypimeloyl-[acp] methyl ester. 3-Ketopimeloyl-[acp] methyl ester + NADPH + H+ <=> 3-Hydroxypimeloyl-[acp] methyl ester + NADP+ (R10120, EC 1.1.1.100). Catalysed by 3-oxoacyl-[acyl-carrier protein] reductase: TbgDal_II3240.
- Riboflavin => FMN. ATP + Riboflavin <=> ADP + FMN (R00549, EC 2.7.1.26). Catalysed by riboflavin kinase: TbgDal_IX7600.
- FMN => FAD. ATP + FMN <=> Diphosphate + FAD (R00161, EC 2.7.7.2). Catalysed by FAD synthetase: TbgDal_XI8490.
- 2-Methoxy-6-all-trans-polyprenyl-1,4-benzoquinol => 5-Methoxy-2-methyl-3-(all-trans-polyprenyl)benzene-1,4-diol. S-Adenosyl-L-methionine + 2-Methoxy-6-all-trans-polyprenyl-1,4-benzoquinol <=> S-Adenosyl-L-homocysteine + 5-Methoxy-2-methyl-3-(all-trans-polyprenyl)benzene-1,4-diol (R09737, EC 2.1.1.201). Catalysed by 2-methoxy-6-polyprenyl-1,4-benzoquinol methylase: TbgDal_XI11780.
- 5-Methoxy-2-methyl-3-(all-trans-polyprenyl)benzene-1,4-diol => 3-Demethylubiquinol. 5-Methoxy-2-methyl-3-(all-trans-polyprenyl)benzene-1,4-diol + Reduced acceptor + Oxygen <=> 3-Demethylubiquinol + Acceptor + H2O (R12067, EC 1.14.99.60). Catalysed by 3-demethoxyubiquinol 3-hydroxylase: TbgDal_III5480.
- 3-Hydroxy-L-kynurenine => 3-Hydroxyanthranilate. 3-Hydroxy-L-kynurenine + H2O <=> 3-Hydroxyanthranilate + L-Alanine (R02668, EC 3.7.1.3). Catalysed by kynureninase: TbgDal_IX710.
- Nicotinate D-ribonucleotide => Deamino-NAD+. ATP + Nicotinate D-ribonucleotide <=> Diphosphate + Deamino-NAD+ (R03005, EC 2.7.7.1, 2.7.7.18). Catalysed by nicotinamide mononucleotide adenylyltransferase: TbgDal_V3720.
- Deamino-NAD+ => NAD+. ATP + Deamino-NAD+ + L-Glutamine + H2O <=> AMP + Diphosphate + NAD+ + L-Glutamate (R00257, EC 6.3.5.1). Catalysed by NAD+ synthase (glutamine-hydrolysing): TbgDal_XI16680.
- 3-Methoxy-4-hydroxy-5-polyprenylbenzoate => 2-Polyprenyl-6-methoxyphenol. 3-Methoxy-4-hydroxy-5-polyprenylbenzoate <=> 2-Polyprenyl-6-methoxyphenol + CO2 (R08772, EC 4.1.1.130). Catalysed by 4-hydroxy-3-methoxy-5-polyprenylbenzoate decarboxylase: TbgDal_XI15160.
- D-Fructose 6-phosphate => D-Mannose 6-phosphate. D-Mannose 6-phosphate <=> D-Fructose 6-phosphate (R00772, EC 5.3.1.8). Catalysed by mannose-6-phosphate isomerase: TbgDal_XI16590.
- D-Mannose 6-phosphate <=> D-Mannose 1-phosphate (R01818, EC 5.4.2.8). Catalysed by phosphomannomutase: TbgDal_X7890.
- D-Mannose 1-phosphate => GDP-mannose. GTP + D-Mannose 1-phosphate <=> Diphosphate + GDP-mannose (R00885, EC 2.7.7.13). Catalysed by mannose-1-phosphate guanylyltransferase: TbgDal_VIII1690.
- Dihydropteroate => Dihydrofolate. ATP + Dihydropteroate + L-Glutamate <=> ADP + Orthophosphate + Dihydrofolate (R02237, EC 6.3.2.17). Catalysed by folylpolyglutamate synthase: TbgDal_X9210.
- Dihydrofolate <=> Tetrahydrofolate. Tetrahydrofolate + NAD+ <=> Dihydrofolate + NADH + H+ (R00936, EC 1.5.1.3). Catalysed by dihydrofolate reductase / thymidylate synthase: TbgDal_VII6360.
- Dihydrofolate <=> Tetrahydrofolate. Tetrahydrofolate + NADP+ <=> Dihydrofolate + NADPH + H+ (R00939, EC 1.5.1.3). Catalysed by dihydrofolate reductase / thymidylate synthase: TbgDal_VII6360.
- D-Glucose 1-phosphate => UDP-glucose. UTP + D-Glucose 1-phosphate <=> Diphosphate + UDP-glucose (R00289, EC 2.7.7.9). Catalysed by UTP--glucose-1-phosphate uridylyltransferase: TbgDal_X15880.
- D-Glucuronate => L-Gulonate. L-Gulonate + NADP+ <=> D-Glucuronate + NADPH + H+ (R01481, EC 1.1.1.2). Catalysed by alcohol dehydrogenase (NADP+): TbgDal_II3200.
- L-Gulono-1,4-lactone => Ascorbate. L-Gulono-1,4-lactone + Oxygen <=> Ascorbate + Hydrogen peroxide (R10053, EC 1.1.3.8). Catalysed by L-gulonolactone oxidase: TbgDal_V3730.
- Carbamoyl phosphate => N-Carbamoyl-L-aspartate. Carbamoyl phosphate + L-Aspartate <=> Orthophosphate + N-Carbamoyl-L-aspartate (R01397, EC 2.1.3.2). Catalysed by aspartate carbamoyltransferase catalytic subunit: TbgDal_V5310.
- N-Carbamoyl-L-aspartate => (S)-Dihydroorotate. (S)-Dihydroorotate + H2O <=> N-Carbamoyl-L-aspartate (R01993, EC 3.5.2.3). Catalysed by dihydroorotase: TbgDal_VIII5630.
- (S)-Dihydroorotate => Orotate. (S)-Dihydroorotate + Fumarate <=> Orotate + Succinate (R01867, EC 1.3.98.1). Catalysed by dihydroorotate dehydrogenase (fumarate): TbgDal_V5320.
- Orotate + 5-Phospho-alpha-D-ribose 1-diphosphate => Orotidine 5'-phosphate. Orotidine 5'-phosphate + Diphosphate <=> Orotate + 5-Phospho-alpha-D-ribose 1-diphosphate (R01870, EC 2.4.2.10). Catalysed by uridine monophosphate synthetase: TbgDal_V5300.
- Orotidine 5'-phosphate => UMP. Orotidine 5'-phosphate <=> UMP + CO2 (R00965, EC 4.1.1.23). Catalysed by uridine monophosphate synthetase: TbgDal_V5300.
- L-Valine <=> 3-Methyl-2-oxobutanoic acid. L-Valine + 2-Oxoglutarate <=> 3-Methyl-2-oxobutanoic acid + L-Glutamate (R01214, EC 2.6.1.42). Catalysed by branched-chain amino acid aminotransferase: TbgDal_II2660, TbgDal_II2670.
- 3-Aminopropanal => beta-Alanine. 3-Aminopropanal + NAD+ + H2O <=> beta-Alanine + NADH + H+ (R00904, EC 1.2.1.3). Catalysed by aldehyde dehydrogenase (NAD+): TbgDal_VI2840.
- 7,8-Dihydroneopterin 3'-triphosphate => 7,8-Dihydroneopterin. 7,8-Dihydroneopterin 3'-triphosphate + 3 H2O <=> 7,8-Dihydroneopterin + 3 Orthophosphate (R04620, EC 3.1.3.1). Catalysed by alkaline phosphatase D: TbgDal_X15840.
- Vitamin K1 epoxide => Phylloquinone. Phylloquinone + Oxidized dithiothreitol + H2O <=> Vitamin K1 epoxide + Dithiothreitol (R03511, EC 1.17.4.4). Catalysed by vitamin-K-epoxide reductase (warfarin-sensitive): TbgDal_II2880.
- Heme => Heme O. Heme + H2O + trans,trans-Farnesyl diphosphate <=> Heme O + Diphosphate (R07411, EC 2.5.1.141). Catalysed by heme o synthase: TbgDal_V1800.
- Heme O => Heme A. Heme O + H2O + 2 Acceptor <=> Heme A + 2 Reduced acceptor (R07412, EC 1.17.99.9). Catalysed by heme a synthase: TbgDal_XI13410.
- 2,3-Epoxymenaquinone => Menaquinone. 2,3-Epoxymenaquinone + Dithiothreitol <=> Menaquinone + Oxidized dithiothreitol + H2O (R09992, EC 1.17.4.4). Catalysed by vitamin-K-epoxide reductase (warfarin-sensitive): TbgDal_II2880.
- NAD+ => NADP+. ATP + NAD+ <=> ADP + NADP+ (R00104, EC 2.7.1.23). Catalysed by NAD+ kinase: TbgDal_VII5850.
- Dihydrofolate <=> Folate. Dihydrofolate + NAD+ <=> Folate + NADH + H+ (R02235, EC 1.5.1.3). Catalysed by dihydrofolate reductase / thymidylate synthase: TbgDal_VII6360.
- Folate => Tetrahydrofolate. Tetrahydrofolate + 2 NAD+ <=> Folate + 2 NADH + 2 H+ (R00937, EC 1.5.1.3). Catalysed by dihydrofolate reductase / thymidylate synthase: TbgDal_VII6360.
- Tetrahydrofolate <=> THF-L-glutamate. ATP + Tetrahydrofolate + L-Glutamate <=> ADP + Orthophosphate + THF-L-glutamate (R00942, EC 6.3.2.17). Catalysed by folylpolyglutamate synthase: TbgDal_X9210.
- Folate => Tetrahydrofolate. Tetrahydrofolate + 2 NADP+ <=> Folate + 2 NADPH + 2 H+ (R00940, EC 1.5.1.3). Catalysed by dihydrofolate reductase / thymidylate synthase: TbgDal_VII6360.
- Dihydrofolate <=> Folate. Dihydrofolate + NADP+ <=> Folate + NADPH + H+ (R02236, EC 1.5.1.3). Catalysed by dihydrofolate reductase / thymidylate synthase: TbgDal_VII6360.
- Enzyme N6-(dihydrolipoyl)lysine <=> Enzyme N6-(lipoyl)lysine. Enzyme N6-(dihydrolipoyl)lysine + NAD+ <=> Enzyme N6-(lipoyl)lysine + NADH + H+ (R07618, EC 1.8.1.4). Catalysed by dihydrolipoyl dehydrogenase: TbgDal_III4790, TbgDal_IV5230, TbgDal_VIII7640, TbgDal_XI18870.
- Pyridoxal <=> Pyridoxal phosphate. ATP + Pyridoxal <=> ADP + Pyridoxal phosphate (R00174, EC 2.7.1.35). Catalysed by pyridoxine kinase: TbgDal_VI2510.
- L-Methionine => S-Adenosyl-L-methionine. Orthophosphate + Diphosphate + S-Adenosyl-L-methionine <=> ATP + L-Methionine + H2O (R00177, EC 2.5.1.6). Catalysed by S-adenosylmethionine synthetase: TbgDal_VI4670, TbgDal_VI4680, TbgDal_VI4690, TbgDal_VI4700, TbgDal_VI4710, TbgDal_VI4720.
- Nicotinate => Nicotinate D-ribonucleotide. Nicotinate D-ribonucleotide + Diphosphate + ADP + Orthophosphate <=> Nicotinate + 5-Phospho-alpha-D-ribose 1-diphosphate + ATP + H2O + H+ (R01724, EC 6.3.4.21). Catalysed by nicotinate phosphoribosyltransferase: TbgDal_X13960.
- Pyridoxine <=> Pyridoxine phosphate. ATP + Pyridoxine <=> ADP + Pyridoxine phosphate (R01909, EC 2.7.1.35). Catalysed by pyridoxine kinase: TbgDal_VI2510.
- L-Cysteine => [Enzyme]-S-sulfanylcysteine. [Enzyme]-cysteine + L-Cysteine <=> [Enzyme]-S-sulfanylcysteine + L-Alanine (R07460, EC 2.8.1.7). Catalysed by cysteine desulfurase: TbgDal_XI1780.
- Octanoic acid => [Lipoyl-carrier protein E2]-N6-octanoyl-L-lysine. ATP + Octanoic acid + Lipoyl-carrier protein E2 <=> [Lipoyl-carrier protein E2]-N6-octanoyl-L-lysine + AMP + Diphosphate (R12429, EC 6.3.1.20). Catalysed by lipoate---protein ligase: TbgDal_VIII230.
- THF-polyglutamate <=> THF-polyglutamate. ATP + THF-polyglutamate(n) + L-Glutamate <=> ADP + Orthophosphate + THF-polyglutamate(n+1) (R04241, EC 6.3.2.17). Catalysed by folylpolyglutamate synthase: TbgDal_X9210.

[Modules complete in this genome]
- Adenine ribonucleotide biosynthesis, IMP => ADP,ATP (M00049)
- Lipoic acid biosynthesis, plants and bacteria, octanoyl-ACP => dihydrolipoyl-E2/H (M00881)
